SRR9220534.asm1 (Gibbons-Lab/2021_microbiome_course_data): Transport, ABC system
Organism: an organism or community that the file does not name
22 reactions and 23 genes.
The model file names no subsystems; reactions are grouped by the subsystem or pathway that their identifiers have in BiGG, VMH, KEGG or MetaCyc, so a group may be only a fragment of its pathway.

1. GABA transport via ABC system  periplasm (4ABUTabcpp)
   4-Aminobutanoate [periplasm] + ATP [cytosol] + H2O [cytosol] -> 4-Aminobutanoate [cytosol] + ADP [cytosol] + H+ [cytosol] + Phosphate [cytosol]
   Genes: k141_102_99 and k141_30_32 and k141_33_40

2. L Alaninylglutamate  LalaLglu  transport via ABC system  periplasm (ALAGLUabcpp)
   L-alanine-L-glutamate [periplasm] + ATP [cytosol] + H2O [cytosol] -> L-alanine-L-glutamate [cytosol] + ADP [cytosol] + H+ [cytosol] + Phosphate [cytosol]
   Genes: k141_76_148 and k141_76_149 and k141_76_150 and k141_76_151 and k141_76_152

3. L Alaninylhistidine  Ala His  transport via ABC system  periplasm (ALAHISabcpp)
   L alaninylhistidine [periplasm] + ATP [cytosol] + H2O [cytosol] -> ADP [cytosol] + L alaninylhistidine [cytosol] + H+ [cytosol] + Phosphate [cytosol]
   Genes: k141_76_148 and k141_76_149 and k141_76_150 and k141_76_151 and k141_76_152

4. L Alaninylleucine  Ala Leu  transport via ABC system  periplasm (ALALEUabcpp)
   L alaninylleucine [periplasm] + ATP [cytosol] + H2O [cytosol] -> ADP [cytosol] + L alaninylleucine [cytosol] + H+ [cytosol] + Phosphate [cytosol]
   Genes: k141_76_148 and k141_76_149 and k141_76_150 and k141_76_151 and k141_76_152

5. L Alaninylthreonine  Ala thr  transport via ABC system  periplasm (ALATHRabcpp)
   L alaninylthreonine [periplasm] + ATP [cytosol] + H2O [cytosol] -> ADP [cytosol] + L alaninylthreonine [cytosol] + H+ [cytosol] + Phosphate [cytosol]
   Genes: k141_76_148 and k141_76_149 and k141_76_150 and k141_76_151 and k141_76_152

6. L Alaninyltryptophan  Ala Trp  transport via ABC system  periplasm (ALATRPabcpp)
   L alaninyltryptophan [periplasm] + ATP [cytosol] + H2O [cytosol] -> ADP [cytosol] + L alaninyltryptophan [cytosol] + H+ [cytosol] + Phosphate [cytosol]
   Genes: k141_76_148 and k141_76_149 and k141_76_150 and k141_76_151 and k141_76_152

7. Carnosine transport via ABC system  periplasm (CARNabcpp)
   ATP [cytosol] + L-Carnosine [periplasm] + H2O [cytosol] -> ADP [cytosol] + L-Carnosine [cytosol] + H+ [cytosol] + Phosphate [cytosol]
   Genes: k141_76_148 and k141_76_149 and k141_76_150 and k141_76_151 and k141_76_152

8. D valine transport via ABC system  periplasm (DVALabcpp)
   ATP [cytosol] + H2O [cytosol] + D Valine [periplasm] -> ADP [cytosol] + H+ [cytosol] + Phosphate [cytosol] + D Valine [cytosol]
   Genes: k141_25_76 and k141_25_79 and k141_25_80 and k141_25_81 and k141_25_82

9. L Glycinylglutamine  Gly Gln  transport via ABC system  periplasm (GLYGLNabcpp)
   ATP [cytosol] + L glycinylglutamine [periplasm] + H2O [cytosol] -> ADP [cytosol] + L glycinylglutamine [cytosol] + H+ [cytosol] + Phosphate [cytosol]
   Genes: k141_76_148 and k141_76_149 and k141_76_150 and k141_76_151 and k141_76_152

10. L Glycinylglutamate  Gly Glu  transport via ABC system  periplasm (GLYGLUabcpp)
   ATP [cytosol] + L glycinylglutamate [periplasm] + H2O [cytosol] -> ADP [cytosol] + L glycinylglutamate [cytosol] + H+ [cytosol] + Phosphate [cytosol]
   Genes: k141_76_148 and k141_76_149 and k141_76_150 and k141_76_151 and k141_76_152

11. L Glycinilglycine  Gly Gly  transport via ABC system  periplasm (GLYGLYabcpp)
   ATP [cytosol] + Glycylglycine [periplasm] + H2O [cytosol] -> ADP [cytosol] + Glycylglycine [cytosol] + H+ [cytosol] + Phosphate [cytosol]
   Genes: k141_76_148 and k141_76_149 and k141_76_150 and k141_76_151 and k141_76_152

12. L Glycinylmethionine  Gly Met  transport via ABC system  periplasm (GLYMETabcpp)
   ATP [cytosol] + L Glycinylmethionine [periplasm] + H2O [cytosol] -> ADP [cytosol] + L Glycinylmethionine [cytosol] + H+ [cytosol] + Phosphate [cytosol]
   Genes: k141_76_148 and k141_76_149 and k141_76_150 and k141_76_151 and k141_76_152

13. L Glycinilphenylalanin  Gly Phe  transport via ABC system  periplasm (GLYPHEabcpp)
   ATP [cytosol] + Glycylphenylalanine [periplasm] + H2O [cytosol] -> ADP [cytosol] + Glycylphenylalanine [cytosol] + H+ [cytosol] + Phosphate [cytosol]
   Genes: k141_76_148 and k141_76_149 and k141_76_150 and k141_76_151 and k141_76_152

14. L Glycinylserine  Gly Ser  transport via ABC system  periplasm (GLYSERabcpp)
   ATP [cytosol] + L glycinylserine [periplasm] + H2O [cytosol] -> ADP [cytosol] + L glycinylserine [cytosol] + H+ [cytosol] + Phosphate [cytosol]
   Genes: k141_76_148 and k141_76_149 and k141_76_150 and k141_76_151 and k141_76_152

15. L Histidinylglycine  His Gly  transport via ABC system  periplasm (HISGLYabcpp)
   ATP [cytosol] + H2O [cytosol] + L histidinylglycine [periplasm] -> ADP [cytosol] + H+ [cytosol] + L histidinylglycine [cytosol] + Phosphate [cytosol]
   Genes: k141_76_148 and k141_76_149 and k141_76_150 and k141_76_151 and k141_76_152

16. L Histidinylhistidine  His His  transport via ABC system  periplasm (HISHISabcpp)
   ATP [cytosol] + H2O [cytosol] + L histidinylhistidine [periplasm] -> ADP [cytosol] + H+ [cytosol] + L histidinylhistidine [cytosol] + Phosphate [cytosol]
   Genes: k141_76_148 and k141_76_149 and k141_76_150 and k141_76_151 and k141_76_152

17. L leucylleucine  leuleu  transport via ABC system  periplasm (LEULEUabcpp)
   ATP [cytosol] + H2O [cytosol] + Leucylleucine [periplasm] -> ADP [cytosol] + H+ [cytosol] + Leucylleucine [cytosol] + Phosphate [cytosol]
   Genes: k141_76_148 and k141_76_149 and k141_76_150 and k141_76_151 and k141_76_152

18. Phenylacetaldehyde transport via ABC system  periplasm (PACALtabcpp)
   ATP [cytosol] + H2O [cytosol] + Phenylacetaldehyde [periplasm] -> ADP [cytosol] + H+ [cytosol] + Phenylacetaldehyde [cytosol] + Phosphate [cytosol]
   Genes: k141_56_47

19. Phenyl ethylamine transport via ABC system  periplasm (PEAtabcpp)
   ATP [cytosol] + H2O [cytosol] + Phenethylamine [periplasm] -> ADP [cytosol] + H+ [cytosol] + Phenethylamine [cytosol] + Phosphate [cytosol]
   Genes: k141_56_47

20. Siroheme transport via ABC system  periplasm to cytosol (SHEME2abcpp)
   ATP [cytosol] + H2O [cytosol] + Siroheme [periplasm] -> ADP [cytosol] + H+ [cytosol] + Phosphate [cytosol] + Siroheme [cytosol]
   Genes: k141_25_13 and k141_25_14 and k141_25_18

21. Urea transport via ABC system (periplasm) (UREAabcpp)
   ATP [cytosol] + H2O [cytosol] + Urea [periplasm] -> ADP [cytosol] + H+ [cytosol] + Phosphate [cytosol] + Urea [cytosol]
   Genes: k141_25_79 and k141_25_81 and k141_25_82

22. Pentanesulfonate transport via ABC system  periplasm (pentso3abcpp)
   ATP [cytosol] + H2O [cytosol] + Pentanesulfonate [periplasm] -> ADP [cytosol] + H+ [cytosol] + Pentanesulfonate [cytosol] + Phosphate [cytosol]
   Genes: (k141_105_126 and k141_105_127 and k141_105_128) or (k141_18_72 and k141_18_74 and k141_18_75)